One subsystem of KBase model GCF_000021385.1, a genome-scale metabolic model of Nitratidesulfovibrio vulgaris str. 'Miyazaki F': 7 reactions and 4 genes.
The model file names no subsystems; reactions are grouped by the subsystem or pathway that their identifiers have in BiGG, VMH, KEGG or MetaCyc, so a group may be only a fragment of its pathway.

1. Undecaprenyl-diphosphate phosphohydrolase, EC 3.6.1.27
   H2O + Bactoprenyl diphosphate -> Phosphate + 2 H+ + Undecaprenylphosphate  (cytosol)
   Genes: DVMF_RS01950

2. UDPMurAc(oyl-L-Ala-D-gamma-Glu-L-Lys-D-Ala-D-Ala):undecaprenyl-phosphate phospho-N-acetylmuramoyl-pentapeptide-transferase, EC 2.7.8.13
   Undecaprenylphosphate + UDPMurAc(oyl-L-Ala-D-gamma-Glu-L-Lys-D-Ala-D-Ala) <-> UMP + MurAc(oyl-L-Ala-D-gamma-Glu-L-Lys-D-Ala-D-Ala)-diphospho- undecaprenol  (cytosol)
   Genes: DVMF_RS04890

3. UDP-N-acetylmuramoyl-L-alanyl-gamma-D-glutamyl-meso-2,6-diaminopimeloyl-D-alanyl-D-alanine:undecaprenyl-phosphate phospho-N-acetylmuramoyl-pentapeptide-transferase, EC 2.7.8.13
   Undecaprenylphosphate + UDP-N-acetylmuramoyl-L-alanyl-D-glutamyl-6-carboxy-L-lysyl-D-alanyl- D-alanine <-> UMP + Undecaprenyl-diphospho-N-acetylmuramoyl-L-alanyl-D-glutamyl-meso-2-6-diaminopimeloyl-D-alanyl-D-alanine  (cytosol)
   Genes: DVMF_RS04890

4. UDP-N-acetyl-D-glucosamine:undecaprenyl-diphospho-N-acetylmuramoyl-L-alanyl-gamma-D-glutamyl-meso-2,6-diaminopimeloyl-D-alanyl-D-alanine 4-beta-N-acetylglucosaminlytransferase, EC 2.4.1.227
   UDP-N-acetylglucosamine + Undecaprenyl-diphospho-N-acetylmuramoyl-L-alanyl-D-glutamyl-meso-2-6-diaminopimeloyl-D-alanyl-D-alanine <-> UDP + Undecaprenyl-diphospho-N-acetylmuramoyl--N-acetylglucosamine-L-ala-D-glu-meso-2-6-diaminopimeloyl-D-ala-D-ala  (cytosol)
   Genes: DVMF_RS04875

5. Undecaprenyl-diphospho-N-acetylmuramoyl-(N-acetylglucosamine)-, EC 6.3.1.2
   ATP + NH3 + Undecaprenyl-diphospho-N-acetylmuramoyl--N-acetylglucosamine-L-ala-D-glu-meso-2-6-diaminopimeloyl-D-ala-D-ala -> ADP + Phosphate + H+ + Undecaprenyl-diphospho-N-acetylmuramoyl-(N-acetylglucosamine)-L-alanyl-D-glutaminyl-meso-2,6-diaminopimeloyl-D-alanyl-D-alanine  (cytosol)
   Genes: DVMF_RS10585

6. UDP-N-acetyl-D-glucosamine:N-acetyl-alpha-D-muramyl(oyl-L-Ala-gamma-D-Glu-L-Lys-D-Ala-D-Ala)-diphosphoundecaprenol 4-beta-N-acetylglucosaminlytransferase, EC 2.4.1.227
   UDP-N-acetylglucosamine + MurAc(oyl-L-Ala-D-gamma-Glu-L-Lys-D-Ala-D-Ala)-diphospho- undecaprenol <-> UDP + Undecaprenyl-diphospho-N-acetylmuramoyl-(N-acetylglucosamine)-L-alanyl-gamma-D-glutamyl-L-lysyl-D-alanyl-D-alanine  (cytosol)
   Genes: DVMF_RS04875

7. Undecaprenyl-diphospho-N-acetylmuramoyl-(N-acetylglucosamine)-L-alanyl-gamma-D-glutamyl-L-lysyl-D-alanyl-D-alanine:ammonia ligase (ADP-forming), EC 6.3.5.-
   ATP + NH3 + Undecaprenyl-diphospho-N-acetylmuramoyl-(N-acetylglucosamine)-L-alanyl-gamma-D-glutamyl-L-lysyl-D-alanyl-D-alanine -> ADP + Phosphate + H+ + Undecaprenyl-diphospho-N-acetylmuramoyl-(N-acetylglucosamine)-L-alanyl-D-isoglutaminyl-L-lysyl-D-alanyl-D-alanine  (cytosol)
   Genes: DVMF_RS10585

Genes: DVMF_RS04875, DVMF_RS04890, DVMF_RS10585, DVMF_RS01950

Subsystem: Peptidoglycan biosynthesis